One subsystem of Lactobacillus_delbrueckii_subsp_bulgaricus_ATCC_BAA_365 (opencobra/cobratoolbox), a genome-scale metabolic model of Lactobacillus delbrueckii: 8 reactions and 5 genes.

1. Acetyl-L,L-diaminopimelate aminotransferase
   2-Oxoglutarate + N6-Acetyl-LL-2,6-diaminoheptanedioate <-> L-glutamate(1-) + N Acetyl L 2 amino 6 oxopimelate  (cytosol)
   Genes: 321956.5.peg.1016 or 321956.5.peg.350

2. 6-Amino-2-oxohexanoate cyclation
   6-amino-2-oxohexanoic acid <-> H2O + 1-piperideine-2-carboxylate  (cytosol)

3. N-acetyl-L,L-diaminopimelate deacetylase, EC 3.5.1.47
   H2O + N6-Acetyl-LL-2,6-diaminoheptanedioate <-> acetate + LL-2,6-Diaminoheptanedioate  (cytosol)
   Genes: 321956.5.peg.833 or 321956.5.peg.900

4. diaminopimelate decarboxylase, EC 4.1.1.20
   H+ + meso-2,6-Diaminoheptanedioate -> CO2 + L-lysinium(1+)  (cytosol)
   Genes: 321956.5.peg.1017

5. dihydrodipicolinate synthase
   L-Aspartate 4-semialdehyde + pyruvate -> 2 H2O + H+ + 2,3-Dihydrodipicolinate  (cytosol)

6. dihydrodipicolinate reductase (NADPH), EC 1.3.1.26
   H+ + NADPH + 2,3-Dihydrodipicolinate -> NADP+ + 2,3,4,5-Tetrahydrodipicolinate  (cytosol)

7. 2,3,4,5-Tetrahydrodipicolinate conversion to L-2-Amino-6-oxopimelate (spontaneous)
   H2O + H+ + 2,3,4,5-Tetrahydrodipicolinate -> L-2-Amino-6-oxopimelate  (cytosol)

8. L-2-Amino-6-oxopimelate conversion to 2,3,4,5-Tetrahydrodipicolinate (spontaneous)
   L-2-Amino-6-oxopimelate -> H2O + H+ + 2,3,4,5-Tetrahydrodipicolinate  (cytosol)

Subsystem: Lysine metabolism